Membrane Lipid Metabolism in Leptotrichia buccalis C 1013 b DSM 1135
Subsystem of EMBL GEMs Leptotrichia buccalis C 1013 b DSM 1135, a genome-scale metabolic model of Leptotrichia buccalis C 1013 b DSM 1135. It holds 7 reactions and 4 genes.
The model file names no subsystems; reactions are grouped by the subsystem or pathway that their identifiers have in BiGG, VMH, KEGG or MetaCyc, so a group may be only a fragment of its pathway.

1. Acetyl-CoA C-acetyltransferase (ACACT1r), EC 2.3.1.9
   2 Acetyl-CoA ⇌ Acetoacetyl-CoA + CoA  (cytosol)

2. Acetyl-CoA carboxylase (ACCOAC), EC 6.4.1.2
   Acetyl-CoA + ATP + Bicarbonate → ADP + H+ + Malonyl-CoA + Phosphate  (cytosol)

3. Malonyl-CoA-ACP transacylase (MCOATA), EC 2.3.1.86
   Acyl carrier protein + Malonyl-CoA ⇌ CoA + Malonyl-[acyl-carrier protein]  (cytosol)
   Genes: WP_015768875.1 and WP_015769721.1

4. Beta-ketoacyl-ACP synthase (KAS14), EC 2.3.1.86
   Acetyl-ACP + H+ + Malonyl-[acyl-carrier protein] → Acyl carrier protein + Acetoacetyl-ACP + CO2  (cytosol)
   Genes: WP_015768873.1 or WP_015769720.1 or (WP_015768873.1 and WP_015769720.1)

5. Acetyl-CoA ACP transacylase (ACOATA), EC 2.3.1.86
   Acyl carrier protein + Acetyl-CoA ⇌ Acetyl-ACP + CoA  (cytosol)
   Genes: WP_015768873.1 or WP_015769720.1 or (WP_015768873.1 and WP_015769721.1)

6. Beta-ketoacyl-ACP synthase (2) (KAS15), EC 2.3.1.180
   Acetyl-CoA + H+ + Malonyl-[acyl-carrier protein] → Acetoacetyl-ACP + CO2 + CoA  (cytosol)
   Genes: WP_015768873.1 or WP_015769720.1 or (WP_015768873.1 and WP_015769720.1)

7. Malonyl-ACP decarboxylase (MACPD), EC 4.1.1.87
   H+ + Malonyl-[acyl-carrier protein] → Acetyl-ACP + CO2  (cytosol)
   Genes: WP_015768873.1 or WP_015769720.1

Genes: WP_015768873.1, WP_015769720.1, WP_015769721.1, WP_015768875.1